# Fructose and mannose metabolism - Microbacterium sp. J1-1
KEGG pathway micj00051
Organism: Microbacterium sp. J1-1 (Prokaryotes > Bacteria > Actinomycetota > Microbacterium)
Derived from the reference map by orthology, which does not show that the pathway is active here.
Only part of this genome's gene assignments is listed here.
Class: Metabolism > Carbohydrate metabolism

Reactions
  D-Fructose 1,6-bisphosphate => D-Fructose 6-phosphate. D-Fructose 1,6-bisphosphate + H2O <=> D-Fructose 6-phosphate + Orthophosphate (R00762, EC 3.1.3.11). Catalysed by fructose-1,6-bisphosphatase II: glpX (LRQ07_05870).
  D-Glyceraldehyde 3-phosphate <=> Glycerone phosphate (R01015, EC 5.3.1.1). Catalysed by triosephosphate isomerase (TIM): tpiA (LRQ07_10290).
  L-Rhamnose <=> L-Rhamnulose (R02437, EC 5.3.1.14). Catalysed by L-rhamnose isomerase / sugar isomerase: rhaI (LRQ07_16930).
  D-Mannitol 1-phosphate <=> Mannitol. D-Mannitol 1-phosphate + H2O <=> Mannitol + Orthophosphate (R02167, EC 3.1.3.22). Catalysed by mannitol-1-/sugar-/sorbitol-6-phosphatase: LRQ07_05355.
